Cardiolipin Biosynthesis CL(14:1(9Z)/14:1(9Z)/16:1(9Z)/22:1(13Z)) (SMP0097031, PW098054)

Organism: Drosophila melanogaster
Category: Metabolic

Summary:
Cardiolipin (CL) is an important component of the inner mitochondrial membrane where it constitutes about 20% of the total lipid composition. It is essential for the optimal function of numerous enzymes that are involved in mitochondrial energy metabolism (Wikipedia). Cardiolipin biosynthesis occurs mainly in the mitochondria, but there also exists an alternative synthesis route for CDP-diacylglycerol that takes place in the endoplasmic reticulum. This second route may supplement this pathway. All membrane-localized enzymes are coloured dark green in the image. First, dihydroxyacetone phosphate (or glycerone phosphate) from glycolysis is used by the cytosolic enzyme glycerol-3-phosphate dehydrogenase [NAD(+)] to synthesize sn-glycerol 3-phosphate. Second, the mitochondrial outer membrane enzyme glycerol-3-phosphate acyltransferase esterifies an acyl-group to the sn-1 position of sn-glycerol 3-phosphate to form 1-acyl-sn-glycerol 3-phosphate (lysophosphatidic acid or LPA). Third, the enzyme 1-acyl-sn-glycerol-3-phosphate acyltransferase converts LPA into phosphatidic acid (PA or 1,2-diacyl-sn-glycerol 3-phosphate) by esterifying an acyl-group to the sn-2 position of the glycerol backbone. PA is then transferred to the inner mitochondrial membrane to continue cardiolipin synthesis. Fourth, magnesium-dependent phosphatidate cytidylyltransferase catalyzes the conversion of PA into CDP-diacylglycerol. Fifth, CDP-diacylglycerol--glycerol-3-phosphate 3-phosphatidyltransferase synthesizes phosphatidylglycerophosphate (PGP). Sixth, phosphatidylglycerophosphatase and protein-tyrosine phosphatase dephosphorylates PGP to form phosphatidylglycerol (PG). Last, cardiolipin synthase catalyzes the synthesis of cardiolipin by transferring a phosphatidyl group from a second CDP-diacylglycerol to PG. It requires a divalent metal cation cofactor.

Proteins:
Phosphatidate cytidylyltransferase (CdsA-RA, B6IDT4); BcDNA.GH07066 (mino, Q9Y137); 1-acyl-sn-glycerol-3-phosphate acyltransferase (Agpat1, Q9VYJ4); Glycerol-3-phosphate dehydrogenase [NAD(+)], cytoplasmic (Gpdh, Q9VML0); CDP-diacylglycerol--glycerol-3-phosphate 3-phosphatidyltransferase (PL D, Q9VE36); Phosphatidylglycerophosphatase and protein-tyrosine phosphatase 1 (PTPMT1, Q9VCI6); Probable cardiolipin synthase (CMP-forming) (CLS, Q9VBN4)

Metabolites:
CDP-DG(14:1(9Z)/14:1(9Z)); CDP-DG(16:1(9Z)/22:1(13Z)); CL(14:1(9Z)/14:1(9Z)/16:1(9Z)/22:1(13Z)); Coenzyme A; Cytidine monophosphate; Cytidine triphosphate; Dihydroxyacetone phosphate; Glycerol 3-phosphate; Hydrogen Ion; LPA(14:1(9Z)/0:0); Myristoleoyl-CoA; NAD; NADH; PA(14:1(9Z)/14:1(9Z)); PG(14:1(9Z)/14:1(9Z)); PGP(14:1(9Z)/14:1(9Z)); Phosphate; Pyrophosphate; Water

Steps:
1. NADH + Dihydroxyacetone phosphate + Hydrogen Ion => NAD + Glycerol 3-phosphate; enzyme: Glycerol-3-phosphate dehydrogenase [NAD(+)], cytoplasmic (Gpdh)
2. Myristoleoyl-CoA + Glycerol 3-phosphate => Coenzyme A + LPA(14:1(9Z)/0:0); enzyme: BcDNA.GH07066 (mino)
3. Myristoleoyl-CoA + LPA(14:1(9Z)/0:0) => Coenzyme A + PA(14:1(9Z)/14:1(9Z)); enzyme: 1-acyl-sn-glycerol-3-phosphate acyltransferase (Agpat1)
4. Transport: PA(14:1(9Z)/14:1(9Z)) [Mitochondrial Outer Membrane] => PA(14:1(9Z)/14:1(9Z)) [Mitochondrial Inner Membrane]
5. Cytidine triphosphate + PA(14:1(9Z)/14:1(9Z)) => CDP-DG(14:1(9Z)/14:1(9Z)) + Pyrophosphate; enzyme: Phosphatidate cytidylyltransferase (CdsA-RA); EC 2.7.7.41
6. CDP-DG(14:1(9Z)/14:1(9Z)) + Glycerol 3-phosphate => Cytidine monophosphate + PGP(14:1(9Z)/14:1(9Z)); enzyme: CDP-diacylglycerol--glycerol-3-phosphate 3-phosphatidyltransferase (PL D); EC 2.7.8.5
7. Water + PGP(14:1(9Z)/14:1(9Z)) => PG(14:1(9Z)/14:1(9Z)) + Phosphate; enzyme: Phosphatidylglycerophosphatase and protein-tyrosine phosphatase 1 (PTPMT1)
8. PG(14:1(9Z)/14:1(9Z)) + CDP-DG(16:1(9Z)/22:1(13Z)) => Cytidine monophosphate + CL(14:1(9Z)/14:1(9Z)/16:1(9Z)/22:1(13Z)); enzyme: Probable cardiolipin synthase (CMP-forming) (CLS)

Linked pathways:
Glycolysis via Dihydroxyacetone phosphate

References:
PMID 21676256, PMID 22409430